filtered-Reactions.tbl (DriesClose/Validation-PaRMMoSaHN): D-galactosamine and N-acetyl-D-galactosamine degradation
Organism: an organism or community that the file does not name
3 reactions and 3 genes.

- H2O + N-Acetyl-D-glucosamine 6-phosphate → Acetate + D-Glucosamine phosphate in the cytosol. N-Acetyl-D-glucosamine-6-phosphate amidohydrolase (EC 3.5.1.25, 3.5.1.80), encoded by BCPNCO_01080. KEGG R02059; MetaNetX MNXR95528.
- H2O + N-Acetyl-D-galactosamine 6-phosphate ⇌ Acetate + D-Galactosamine 6-phosphate in the cytosol. N-Acetyl-D-galactosamine 6-phosphate amidohydrolase (EC 3.5.1.25, 3.5.1.80), encoded by BCPNCO_01080. KEGG R05168; MetaNetX MNXR109369.
- ATP + D-Tagatose 6-phosphate → H+ + ADP + D-Tagatose 1,6-biphosphate in the cytosol. ATP:D-tagatose-6-phosphate 1-phosphotransferase (EC 2.7.1.11), encoded by BCPNCO_01315 or BCPNCO_02825. KEGG R03236; MetaNetX MNXR102509.